pyruvate fermentation to ethanol III in Megasphaera sp. MJR8396C
Subsystem of 2775506928_genes (wtscott31/megasphaera-mjr8396c-gem), a genome-scale metabolic model of Megasphaera sp. MJR8396C. It holds 21 reactions and 6 genes.

- NAD + Ethanol <-> H+ + NADH + Acetaldehyde in the cytosol. Ethanol:NAD+ oxidoreductase (EC 1.1.1.1), encoded by 2776383206.
- NAD + CoA + Acetaldehyde <-> H+ + NADH + Acetyl-CoA in the cytosol. acetaldehyde:NAD+ oxidoreductase (CoA-acetylating) (EC 1.2.1.10), encoded by 2776381499.
- H+ + CO2 + Acetyl-CoA + 2 Reducedferredoxin <-> Pyruvate + CoA + 2 Oxidizedferredoxin in the cytosol. pyruvate ferredoxin oxidoreductase (EC 1.2.7.1), no gene assigned.
- NAD + Glycerol <-> H+ + NADH + D-Glyceraldehyde in the cytosol. Glycerol:NAD+ oxidoreductase (EC 1.1.1.21), encoded by 2776381394 or 2776381395 or 2776382137 or 2776383206 or 2776383433.
- NAD + CoA + Butanal <-> H+ + NADH + Butyryl-CoA in the cytosol. butanal:NAD+ oxidoreductase (CoA-acylating) (EC 1.2.1.10), encoded by 2776381499.
- NAD + Retinol <-> H+ + NADH + Retinal in the cytosol. Retinol:NAD+ oxidoreductase (EC 1.1.1.1), encoded by 2776383206.
- NADH + Mevaldate -> NAD + Mevalonic acid in the cytosol. (R)-Mevalonate:NAD+ oxidoreductase (EC 1.1.1.1), encoded by 2776383206.
- H+ + NADH + Propanal <-> NAD + Optal in the cytosol. Propane-1,3-diol:NAD+ 1-oxidoreductase (EC 1.1.1.1), encoded by 2776383206.
- NAD + 2-phenylethanol <-> H+ + NADH + alpha-Tolualdehyde in the cytosol. Phenylethylalcohol:NAD+ oxidoreductase (EC 1.1.1.1), encoded by 2776383206.
- NAD + Tyrosol <-> H+ + NADH + 4-Hydroxyphenylacetaldehyde in the cytosol. 4-Hydroxyphenylethanol:NAD+ oxidoreductase (EC 1.1.1.1), encoded by 2776383206.
- NAD + 5beta-Cholestane-3alpha,7alpha,26-triol <-> H+ + NADH + 3alpha,7alpha-Dihydroxy-5beta-cholestan-26-al in the cytosol. rxn03282 (EC 1.1.1.1), encoded by 2776383206.
- NAD + 3,4-Dihydroxyphenylethyleneglycol <-> H+ + NADH + 3,4-Dihydroxymandelaldehyde in the cytosol. 3,4-Dihydroxyphenylethyleneglycol:NAD+ oxidoreductase (EC 1.1.1.1), encoded by 2776383206.
- NAD + Isoamyl alcohol <-> H+ + NADH + 3-Methylbutanal in the cytosol. 3-Methylbutanol:NAD(P) oxidoreductase (EC 1.1.1.1), encoded by 2776383206.
- NAD + 1-Naphthalenemethanol <-> H+ + NADH + 1-Naphthaldehyde in the cytosol. 1-hydroxymethylnaphthalene:NAD+ oxidoreductase (EC 1.1.1.1), encoded by 2776383206.
- NAD + (2-Naphthyl)methanol <-> H+ + NADH + 2-Naphthaldehyde in the cytosol. (2-naphthyl)methanol:NAD+ oxidoreductase (EC 1.1.1.1), encoded by 2776383206.
- H+ + NADH + Chloral hydrate -> H2O + NAD + Trichloroethanol in the cytosol. Trichloroethanol:NAD+ oxidoreductase (EC 1.1.1.1), encoded by 2776383206.
- H+ + NADH + Aldophosphamide <-> NAD + Alcophosphamide in the cytosol. alcophosphamide:NAD+ oxidoreductase (EC 1.1.1.1), encoded by 2776383206.
- NAD + 2-Phenyl-1,3-propanediol monocarbamate <-> H+ + NADH + 3-Carbamoyl-2-phenylpropionaldehyde in the cytosol. 2-phenyl-1,3-propanediol monocarbamate:NAD+ oxidoreductase (EC 1.1.1.1), encoded by 2776383206.
- NAD + 4-Hydroxy-5-phenyltetrahydro-1,3-oxazin-2-one <-> H+ + NADH + 5-Phenyl-1,3-oxazinane-2,4-dione in the cytosol. 4-hydroxy-5-phenyltetrahydro-1,3-oxazin-2-one:NAD+ oxidoreductase (EC 1.1.1.1), encoded by 2776383206.
- NAD + trans-3-Chloro-2-propene-1-ol <-> H+ + NADH + 3-Chloroallyl aldehyde in the cytosol. trans-3-Chloro-2-propene-1-ol:NAD+ oxidoreductase (EC 1.1.1.1), encoded by 2776383206.
- NAD + cis-3-Chloro-2-propene-1-ol <-> H+ + NADH + cis-3-Chloroallyl aldehyde in the cytosol. cis-3-Chloro-2-propene-1-ol:NAD+ oxidoreductase (EC 1.1.1.1), encoded by 2776383206.

Genes: 2776381499, 2776383206, 2776381394, 2776381395, 2776382137, 2776383433